DNA replication - Paenibacillus sp. IHB B 3084
KEGG pathway paih03030
Organism: Paenibacillus sp. IHB B 3084 (Prokaryotes > Bacteria > Bacilli > Paenibacillus)
Derived from the reference map by orthology, which does not show that the pathway is active here.
Class: Genetic Information Processing > Replication and repair

Genes
- ASL14_02350: DNA polymerase III subunit epsilon [K02342; EC 2.7.7.7]
- ASL14_03160: DNA polymerase III subunit alpha [K02337; EC 2.7.7.7]
- ASL14_11160: DNA polymerase III subunit gamma/tau [K02343; EC 2.7.7.7]
- ASL14_11795: ATPase [K02341; EC 2.7.7.7]
- ASL14_21175: DNA polymerase III subunit delta [K02340; EC 2.7.7.7]
- ASL14_11885: DNA polymerase III subunit beta [K02338; EC 2.7.7.7]
- ASL14_12080: replicative DNA helicase [K02314; EC 5.6.2.3]
- ASL14_21435: DNA primase [K02316; EC 2.7.7.101]
- ASL14_12010: single-stranded DNA-binding protein [K03111]
- ASL14_19180: single-stranded DNA-binding protein [K03111]
- ASL14_08170: RNase H [K03469; EC 3.1.26.4]
- ASL14_01505: ribonuclease HII [K03470; EC 3.1.26.4]
- ASL14_15200: aromatic ring-opening dioxygenase LigA [K01972; EC 6.5.1.2]
